One subsystem of Path2Models BMID000000141753, a genome-scale metabolic model of Rickettsia rickettsii str. Hlp#2: 1 reaction and 1 gene.
The model assigns no subsystems; reactions are grouped by the KEGG pathway of their KEGG reaction, so a group may be only a fragment of its pathway. Arrows are two-way because the pipeline did not curate directions.

1. UDP-glucose:NAD+ 6-oxidoreductase, EC 1.1.1.22
   H2O + UDP-D-glucose(2-) + 2 NAD(+) <-> 3 H(+) + 2 NADH(2-) + UDP-alpha-D-glucuronate(3-)  (intracellular)
   Genes: RPK_06610

Subsystem: Ascorbate and aldarate metabolism